One subsystem of Andres (Talon-Jost/SynCom), a genome-scale metabolic model of an organism or community that the file does not name: 7 reactions and 2 genes.

reaction | equation | compartment | EC | gene rule | PMID
Uroporphyrinogen-III carboxy-lyase | 4 H+ + UroporphyrinogenIII -> 4 CO2 + CoproporphyrinogenIII | cytosol | 4.1.1.37 | gnl_DSMZ_unitig_0_quiver_consensus_539627_540691 | -
Coproporphyrinogen:oxygen oxidoreductase(decarboxylating) | 2 H+ + O2 + CoproporphyrinogenIII -> 2 H2O + 2 CO2 + ProtoporphyrinogenIX | cytosol | 1.3.3.3 | gnl_DSMZ_unitig_0_quiver_consensus_46547_47443 | -
Protoporphyrinogen-IX:oxygen oxidoreductase | 3 O2 + 2 ProtoporphyrinogenIX -> 6 H2O + 2 Protoporphyrin | cytosol | 1.3.3.4 | - | -
protoporphyrinogen oxidase (aerobic) | 1.5 O2 + ProtoporphyrinogenIX -> 3 H2O + Protoporphyrin | cytosol | 1.3.3.4 | - | -
protoporphyrinogen oxidase (anaerobic) | 3 Fumarate + ProtoporphyrinogenIX -> 3 Succinate + Protoporphyrin | cytosol | 1.3.3.4 | - | -
coproporphyrinogen oxidase | 2 H+ + 2 O2 + CoproporphyrinogenIII -> 2 CO2 + 2 H2O2 + ProtoporphyrinogenIX | cytosol | 1.3.3.3 | gnl_DSMZ_unitig_0_quiver_consensus_46547_47443 | -
Uroporphyrinogen I carboxy-lyase | 4 H+ + UroporphyrinogenI -> 4 CO2 + CoproporphyrinogenI | cytosol | 4.1.1.37 | gnl_DSMZ_unitig_0_quiver_consensus_539627_540691 | -

Genes: gnl_DSMZ_unitig_0_quiver_consensus_539627_540691, gnl_DSMZ_unitig_0_quiver_consensus_46547_47443

Subsystem: heme b biosynthesis I (aerobic)